One subsystem of GCA_013009555.1 (dienerlab/2026_strain_course), a genome-scale metabolic model of an organism or community that the file does not name: 3 reactions and 2 genes.

- ATP + L-Glutamate + NH3 => H+ + Phosphate + ADP + L-Glutamine in the cytosol. L-Glutamate:ammonia ligase (ADP-forming) (EC 6.3.1.2), encoded by CP046176_1_1682 or CP046176_1_2542. KEGG R00253; MetaNetX MNXR100024.
- ATP + NH3 + Undecaprenyl-diphospho-N-acetylmuramoyl-(N-acetylglucosamine)-L-alanyl-D-glutamyl-L-lysyl-D-alanyl-D-alanine => H+ + Phosphate + ADP + Undecaprenyl-diphospho-N-acetylmuramoyl-(N-acetylglucosamine)-L-alanyl-D-glutaminyl-L-lysyl-D-alanyl-D-alanine in the cytosol. glutamine synthetase, putative (EC 6.3.1.2), encoded by CP046176_1_1682 or CP046176_1_2542.
- ATP + NH3 + Undecaprenyl-diphospho-N-acetylmuramoyl--N-acetylglucosamine-L-ala-D-glu-meso-2-6-diaminopimeloyl-D-ala-D-ala => H+ + Phosphate + ADP + Undecaprenyl-diphospho-N-acetylmuramoyl-(N-acetylglucosamine)-L-alanyl-D-glutaminyl-meso-2,6-diaminopimeloyl-D-alanyl-D-alanine in the cytosol. glutamine synthetase, putative (EC 6.3.1.2), encoded by CP046176_1_1682 or CP046176_1_2542.

Genes: CP046176_1_1682, CP046176_1_2542

Subsystem: L-glutamine biosynthesis I